Cardiolipin Biosynthesis CL(8:0/19:0/22:0/i-24:0) (SMP0327781)

Organism: Mus musculus
Category: Metabolite Pathway / Metabolic

Description:
Cardiolipin (CL) is an important component of the inner mitochondrial membrane where it constitutes about 20% of the total lipid composition. It is essential for the optimal function of numerous enzymes that are involved in mitochondrial energy metabolism (Wikipedia). Cardiolipin biosynthesis occurs mainly in the mitochondria, but there also exists an alternative synthesis route for CDP-diacylglycerol that takes place in the endoplasmic reticulum. This second route may supplement this pathway. All membrane-localized enzymes are coloured dark green in the image. First, dihydroxyacetone phosphate (or glycerone phosphate) from glycolysis is used by the cytosolic enzyme glycerol-3-phosphate dehydrogenase [NAD(+)] to synthesize sn-glycerol 3-phosphate. Second, the mitochondrial outer membrane enzyme glycerol-3-phosphate acyltransferase esterifies an acyl-group to the sn-1 position of sn-glycerol 3-phosphate to form 1-acyl-sn-glycerol 3-phosphate (lysophosphatidic acid or LPA). Third, the enzyme 1-acyl-sn-glycerol-3-phosphate acyltransferase converts LPA into phosphatidic acid (PA or 1,2-diacyl-sn-glycerol 3-phosphate) by esterifying an acyl-group to the sn-2 position of the glycerol backbone. PA is then transferred to the inner mitochondrial membrane to continue cardiolipin synthesis. Fourth, magnesium-dependent phosphatidate cytidylyltransferase catalyzes the conversion of PA into CDP-diacylglycerol. Fifth, CDP-diacylglycerol--glycerol-3-phosphate 3-phosphatidyltransferase synthesizes phosphatidylglycerophosphate (PGP). Sixth, phosphatidylglycerophosphatase and protein-tyrosine phosphatase dephosphorylates PGP to form phosphatidylglycerol (PG). Last, cardiolipin synthase catalyzes the synthesis of cardiolipin by transferring a phosphatidyl group from a second CDP-diacylglycerol to PG. It requires a divalent metal cation cofactor.

References:
PMID 3027100, PMID 3755721, PMID 3015943, PMID 1721057, PMID 16682971, PMID 16141072